Steroid metabolism in Pseudomonas aeruginosa XMG
Subsystem of AGORA2 Pseudomonas aeruginosa XMG, a genome-scale metabolic model of Pseudomonas aeruginosa XMG, version 2.01. It holds 4 reactions and 15 genes.
Reactions are grouped by the subsystem they have in other AGORA2 strains.

1. 5alpha-cholestan-3-one:NADP+ delta7-oxidoreductase (ACDOR)
   5alpha-Cholestan-3-one + NADP+ ⇌ 4-Cholesten-3-one + H+ + NADPH  (cytoplasm)
   Genes: WP_003116862.1

2. 3alpha,7alpha,24-trihydroxy-5beta-cholestanoyl-CoA oxidoreductase (NAD) (CE5166OR)
   25(S)-trihydroxycoprostanoyl-CoA + NAD+ ⇌ 3a,7a-Dihydroxy-5b-24-oxocholestanoyl-CoA + H+ + NADH  (cytoplasm)
   Genes: W9W_RS0101000 or WP_017002179.1 or W9W_RS0129575 or W9W_RS0113380 or W9W_RS0105130 or W9W_RS0110250 or WP_003161199.1 or WP_017002219.1 or WP_003123194.1 or WP_017002564.1 or W9W_RS0120955

3. cholesterol ester acylhydrolase (CHEAH)
   H2O + cholesterol ester ⇌ R total 2 position + cholesterol + H+  (cytoplasm)
   Genes: WP_003082649.1

4. Steryl-Sulfatase (STS1), EC 3.1.6.2
   3beta-hydroxyandrost-5-en-17-one 3-sulfate(1-) + H2O → 3beta-hydroxyandrost-5-en-17-one + H+ + sulfate  (cytoplasm)
   Genes: W9W_RS0114835 or WP_003158558.1
   KEGG R03404; MetaNetX MNXR104605

Genes: WP_003116862.1, W9W_RS0101000, WP_017002179.1, W9W_RS0129575, W9W_RS0113380, W9W_RS0105130, W9W_RS0110250, WP_003161199.1, WP_017002219.1, WP_003123194.1, WP_017002564.1, W9W_RS0120955, WP_003082649.1, W9W_RS0114835, WP_003158558.1